Pentose and glucuronate interconversions in Prevotella sp. UBA630 (metagenomic species pangenome msp_0687)
Subsystem of Gut microbiome atlas model msp_0687, a genome-scale metabolic model of Prevotella sp. UBA630 (metagenomic species pangenome msp_0687). It holds 18 reactions.
The model file names no subsystems; reactions are grouped by the subsystem or pathway that their identifiers have in BiGG, VMH, KEGG or MetaCyc, so a group may be only a fragment of its pathway.

reaction | equation | compartment | EC | gene rule | PMID
rxn00211: UDPglucose:NAD+ oxidoreductase | H2O + 2 NAD + UDP-glucose → 2 NADH + 3 H+ + UDPglucuronate | cytosol | 1.1.1.22 | - | -
rxn01042: D-xylose:NADP+ 1-oxidoreductase | NADP + Xylose ⇌ NADPH + H+ + D-Xylonolactone | cytosol | 1.1.1.179 | - | -
rxn01044: D-Xylose ketol-isomerase | Xylose ⇌ D-Lyxulose | cytosol | 5.3.1.5 | - | -
rxn01199: ATP:D-xylulose 5-phosphotransferase | ATP + D-Lyxulose → ADP + D-Xylulose5-phosphate | cytosol | 2.7.1.17 | - | -
rxn04082: L-ribulose-5-phosphate 4-epimerase | L-ribulose-5-phosphate ⇌ D-Xylulose5-phosphate | cytosol | 5.1.3.4 | - | -
rxn01114: ATP:D-ribulose 5-phosphotransferase | ATP + D-Ribulose → ADP + D-Ribulose5-phosphate | cytosol | 2.7.1.16, 2.7.1.47 | - | -
rxn01122: D-Altronate hydro-lyase | D-Altronate → H2O + 2-keto-3-deoxygluconate | cytosol | 4.2.1.7 | - | -
rxn01292: L-Arabinose ketol-isomerase | L-Arabinose ⇌ L-Ribulose | cytosol | 5.3.1.4 | - | -
rxn01763: ATP:L-ribulose 5-phosphotransferase | ATP + L-Ribulose → ADP + L-ribulose-5-phosphate | cytosol | 2.7.1.16 | - | -
rxn01390: ATP:L-rhamnulose 1-phosphotransferase | ATP + L-Lyxulose ⇌ ADP + L-Xylulose 1-phosphate | cytosol | 2.7.1.5 | - | -
rxn01308: L-Xylulose 1-phosphate lactaldehyde-lyase | L-Xylulose 1-phosphate → Glycerone-phosphate + Glycolaldehyde | cytosol | 4.1.2.19 | - | -
rxn01775: D-Mannonate:NAD+ 5-oxidoreductase | NAD + D-Mannonate ⇌ NADH + H+ + D-Fructuronate | cytosol | 1.1.1.57 | - | -
rxn01080: D-Glucuronate ketol-isomerase | Glucuronate ⇌ D-Fructuronate | cytosol | 5.3.1.12 | - | -
rxn01857: D-Altronate:NAD+ 3-oxidoreductase | NAD + D-Altronate ⇌ NADH + H+ + D-Tagaturonate | cytosol | 1.1.1.58 | - | -
rxn01457: D-Galacturonate ketol-isomerase | D-Galacturonate ⇌ D-Tagaturonate | cytosol | 5.3.1.12 | - | -
rxn03885: D-mannonate hydro-lyase | D-Mannonate → H2O + 2-keto-3-deoxygluconate | cytosol | 4.2.1.8 | - | -
rxn05122 | H2O + Digalacturonate → 2 D-Galacturonate | cytosol | 3.2.1.67 | - | -
rxn06005: beta-D-Glucuronoside glucuronosohydrolase | H2O + Glucuronide → Alcohol + Glucuronate | cytosol | 3.2.1.31 | - | -